One subsystem of AGORA2 Escherichia coli 2861200, a genome-scale metabolic model of Escherichia coli 2861200, version 2.01: 43 reactions and 64 genes.

1. 1-Pyrroline-4-hydroxy-2-carboxylate aminohydrolase (decyclizing), EC 3.5.4.22
   1-Pyrroline-4-hydroxy-2-carboxylate + Water + proton <=> 2,5-Dioxopentanoate + Ammonium  (cytosol)
   Genes: EC2861200_RS03120

2. 5-deoxyadenosine nuclosidase
   5-Deoxyadenosine + Water => 5-deoxyribose + Adenine  (cytosol)

3. Trans-aconitate methyltransferase, EC 2.1.1.144
   trans-Aconitate + S-Adenosyl-L-methionine => E-3-carboxy-2-pentenedioate 6-methyl ester + S-Adenosyl-L-homocysteine  (cytosol)
   Genes: WP_001409682.1 or EC2861200_RS09280

4. S-Adenosyl-L-methionine:[myelin-basic-protein]-arginine N-omega methyltransferase
   S-Adenosyl-L-methionine + [Myeline basic protein] L-arginine <=> S-Adenosyl-L-homocysteine + proton + [Myeline basic protein] N(omega)-methyl-L-arginine  (cytosol)
   Genes: WP_000096011.1

5. acetylornithine transaminase, EC 2.6.1.11
   N(2)-acetyl-L-ornithine + 2-Oxoglutarate <=> 2-acetamido-5-oxopentanoate + L-glutamate  (cytosol)
   Genes: 1116023.3.4750_7.peg

6. glutamate 5-kinase, EC 2.7.2.11
   ATP + L-glutamate => ADP + L-Glutamate 5-phosphate  (cytosol)
   Genes: 1116023.3.750.peg

7. Glutamate-5-semialdehyde dehydrogenase, reversible, EC 1.2.1.41
   L-Glutamate 5-phosphate + proton + Nicotinamide adenine dinucleotide phosphate - reduced <=> L-Glutamate 5-semialdehyde + Nicotinamide adenine dinucleotide phosphate + hydrogenphosphate  (cytosol)
   Genes: 1116023.3.749.peg

8. ornithine transacetylase, EC 2.3.1.35
   N(2)-acetyl-L-ornithine + L-glutamate <=> N-acetyl-L-glutamate(2-) + Ornithine  (cytosol)
   Genes: 1116023.3.4749_17.peg

9. acetylglutamate kinase, EC 2.7.2.8
   N-acetyl-L-glutamate(2-) + ATP => N-acetyl-L-gamma-glutamyl phosphate(3-) + ADP  (cytosol)
   Genes: (EC2861200_RS23805 or WP_003987565.1) or (WP_003987565.1 or EC2861200_RS23805)

10. L-Arginine:glycine amidinotransferase
   4-Aminobutanoate + L-arginine <=> 4-Guanidinobutanoate + Ornithine  (cytosol)
   Genes: EC2861200_RS14685 or WP_000130189.1 or EC2861200_RS05390 or EC2861200_RS23730 or WP_001410759.1 or EC2861200_RS01650

11. Adenosylmethionine Decarboxylase, EC 4.1.1.50
   S-Adenosyl-L-methionine + proton => S-Adenosylmethioninamine + Carbon dioxide  (cytosol)
   Genes: EC2861200_RS02220

12. allophanate hydrolase, EC 3.5.1.54
   Allophanate + Water + 3 proton => 2 Carbon dioxide + 2 Ammonium  (cytosol)
   Genes: WP_003984448.1 or (EC2861200_RS04590 and EC2861200_RS04595)

13. amidase, EC 3.5.1.4
   4-Guanidinobutanamide + Water => 4-Guanidinobutanoate + Ammonium  (cytosol)
   Genes: EC2861200_RS03855

14. amidase, EC 3.5.1.4
   Water + 2-Phenylacetamide => Ammonium + phenylacetate  (cytosol)
   Genes: EC2861200_RS03855

15. amidase, EC 3.5.1.4
   Acetamide + Water => Acetate + Ammonium  (cytosol)
   Genes: EC2861200_RS03855

16. amidase, EC 3.5.1.4
   Acrylamide + Water => acrylate + Ammonium  (cytosol)
   Genes: EC2861200_RS03855

17. arginine decarboxylase, EC 4.1.1.19
   L-arginine + proton => agmatinium(2+) + Carbon dioxide  (cytosol)
   Genes: EC2861200_RS24620 or EC2861200_RS17645 or (WP_001295380.1 or WP_003987921.1)

18. agmatinase, EC 3.5.3.11
   agmatinium(2+) + Water => Putrescine + Urea  (cytosol)
   Genes: EC2861200_RS17635 or WP_000105566.1

19. Spermidine:putrescine 4-aminobutyltransferase
   Putrescine + Spermidine <=> trimethylenediaminium + Homospermidine  (cytosol)
   Genes: EC2861200_RS23685 or WP_003987562.1

20. Putrescine:putrescine 4-aminobutyltransferase (ammonia-forming)
   2 Putrescine <=> Homospermidine + Ammonium  (cytosol)
   Genes: EC2861200_RS23685 or WP_003987562.1

21. Putrescine Transaminase, EC 2.6.1.29
   2-Oxoglutarate + Putrescine => 4-Aminobutanal + L-glutamate  (cytosol)
   Genes: WP_001301395.1 or EC2861200_RS18860

22. Arginine racemase
   L-arginine <=> D-arginine  (cytosol)
   Genes: EC2861200_RS14100 or EC2861200_RS23155

23. Arginine succinyltransferase, EC 2.3.1.109
   L-arginine + Succinyl-CoA => Coenzyme A + proton + N2-Succinyl-L-arginine  (cytosol)
   Genes: WP_000989414.1 or EC2861200_RS10785

24. Succinylarginine dihydrolase, EC 2.6.1.69
   2 Water + 2 proton + N2-Succinyl-L-arginine => Carbon dioxide + 2 Ammonium + N2-Succinyl-L-ornithine  (cytosol)
   Genes: EC2861200_RS10775 or WP_001410089.1

25. Succinylornithine transaminase, EC 2.6.1.81
   2-Oxoglutarate + N2-Succinyl-L-ornithine => L-glutamate + N2-Succinyl-L-glutamate 5-semialdehyde  (cytosol)
   Genes: EC2861200_RS10790

26. Succinylglutamic semialdehyde dehydrogenase, EC 1.2.1.71
   Water + Nicotinamide adenine dinucleotide + N2-Succinyl-L-glutamate 5-semialdehyde => 2 proton + Nicotinamide adenine dinucleotide - reduced + N2-Succinyl-L-glutamate  (cytosol)
   Genes: EC2861200_RS10780

27. Succinylglutamate desuccinylase, EC 3.5.1.96
   Water + N2-Succinyl-L-glutamate => L-glutamate + Succinate  (cytosol)
   Genes: (WP_000368508.1 or EC2861200_RS10770) or (WP_000368508.1 or EC2861200_RS10770)

28. Carbamate kinase
   ATP + Carbon dioxide + Ammonium => ADP + Carbamoyl phosphate + 2 proton  (cytosol)
   Genes: WP_000037993.1 or EC2861200_RS03630 or WP_001408511.1

29. N-acetylornithine carbamoyltransferase, EC 2.1.3.9
   N(2)-acetyl-L-ornithine + Carbamoyl phosphate => N-Acetyl-L-citrulline + hydrogenphosphate  (cytosol)
   Genes: EC2861200_RS14690 or EC2861200_RS17625 or WP_000098614.1 or WP_001484761.1

30. Creatinine iminohydrolase
   creatinine + Water + proton <=> N-Methylhydantoin + Ammonium  (cytosol)
   Genes: WP_001468646.1 or EC2861200_RS08125

31. L-Erythro-4-Hydroxyglutamate:2-Oxoglutarate Aminotransferase, EC 2.6.1.1
   2-Oxoglutarate + erythro-4-hydroxy-L-glutamate(1-) => 4-hydroxy-2-oxoglutarate(2-) + L-glutamate  (cytosol)
   Genes: WP_000462687.1 or EC2861200_RS05930

32. 2-dehydro-3-deoxy-phosphogluconate aldolase, EC 4.1.2.14
   4-hydroxy-2-oxoglutarate(2-) <=> glyoxylate + Pyruvate  (cytosol)
   Genes: (EC2861200_RS11375 and EC2861200_RS11375) or EC2861200_RS11375

33. gamma-glutamyl-gamma aminobutyric acid dehydrogenase, EC 1.2.1.-
   gamma-glutamyl-gamma-butyraldehyde + Water + Nicotinamide adenine dinucleotide phosphate <=> gamma-glutamyl-gamma aminobutyric acid + 2 proton + Nicotinamide adenine dinucleotide phosphate - reduced  (cytosol)
   Genes: EC2861200_RS08255 or (EC2861200_RS20680 or WP_001410637.1 or WP_000799956.1)

34. Gamma-glutamyl-gamma aminobutyric acid dehydrogenase, NAD, EC 1.2.1.-
   gamma-glutamyl-gamma-butyraldehyde + Water + Nicotinamide adenine dinucleotide <=> gamma-glutamyl-gamma aminobutyric acid + 2 proton + Nicotinamide adenine dinucleotide - reduced  (cytosol)
   Genes: EC2861200_RS08255 or (WP_001410637.1 or WP_000799956.1 or EC2861200_RS20680)

35. methylthioadenosine nucleosidase, EC 3.2.2.16
   5-Methylthioadenosine + Water => 5-Methylthio-D-ribose + Adenine  (cytosol)
   Genes: EC2861200_RS02420 and EC2861200_RS02420

36. L-ProlineNADP+ 5-oxidoreductase, EC 1.5.1.2
   Nicotinamide adenine dinucleotide phosphate + L-proline <=> 1-Pyrroline-5-carboxylate + 2 proton + Nicotinamide adenine dinucleotide phosphate - reduced  (cytosol)
   Genes: EC2861200_RS02960 or WP_001295331.1

37. L-ProlineNAD+ 5-Oxidoreductase, EC 1.5.1.2, 1.5.99.8
   Nicotinamide adenine dinucleotide + L-proline => 1-Pyrroline-5-carboxylate + 2 proton + Nicotinamide adenine dinucleotide - reduced  (cytosol)
   Genes: WP_001295331.1 or EC2861200_RS02960

38. Proline Dehydrogenase, EC 1.5.-.-, 1.5.99.8
   Flavin adenine dinucleotide oxidized + L-proline => 1-Pyrroline-5-carboxylate + Flavin adenine dinucleotide reduced + proton  (cytosol)
   Genes: EC2861200_RS06795

39. Proline dehydrogenase (trans-4-Hydroxy-L-proline), EC 1.5.99.8
   trans-4-hydroxy-L-proline + Flavin adenine dinucleotide oxidized <=> L-1-Pyrroline-3-hydroxy-5-carboxylate + Flavin adenine dinucleotide reduced + proton  (cytosol)
   Genes: EC2861200_RS06795

40. Glutathionylspermidine amidase, EC 3.5.1.78
   Glutathionylspermidine + Water => Reduced glutathione + Spermidine  (cytosol)
   Genes: EC2861200_RS18425

41. Glutathionylspermidine synthetase, EC 6.3.1.8
   ATP + Reduced glutathione + Spermidine => ADP + Glutathionylspermidine + proton + hydrogenphosphate  (cytosol)
   Genes: EC2861200_RS18425

42. Spermidine acetyltransferase, EC 2.3.1.57
   Acetyl-CoA + Spermidine => N(1)-acetylspermidinium(2+) + Coenzyme A + proton  (cytosol)
   Genes: EC2861200_RS09675 or WP_001138584.1

43. Spermidine acetyltransferase (N8), EC 2.3.1.57, 2.6.1.29
   Acetyl-CoA + Spermidine => Coenzyme A + proton + N(8)-acetylspermidinium(2+)  (cytosol)
   Genes: WP_001138584.1 or EC2861200_RS09675

Genes: EC2861200_RS03120, EC2861200_RS23805, WP_003987565.1, EC2861200_RS14690, EC2861200_RS17625, WP_000098614.1, WP_001484761.1, WP_001409682.1, EC2861200_RS09280, 1116023.3.4750_7.peg, EC2861200_RS02220, EC2861200_RS17635, WP_000105566.1, WP_003984448.1, EC2861200_RS04590, EC2861200_RS04595, EC2861200_RS03855, EC2861200_RS14685, WP_000130189.1, EC2861200_RS05390, EC2861200_RS23730, WP_001410759.1, EC2861200_RS01650, EC2861200_RS24620, EC2861200_RS17645, WP_001295380.1, WP_003987921.1, EC2861200_RS14100, EC2861200_RS23155, WP_000989414.1, EC2861200_RS10785, WP_000037993.1, EC2861200_RS03630, WP_001408511.1, WP_001468646.1, EC2861200_RS08125, EC2861200_RS11375, WP_000462687.1, EC2861200_RS05930, 1116023.3.749.peg, EC2861200_RS08255, EC2861200_RS20680, WP_001410637.1, WP_000799956.1, 1116023.3.750.peg, EC2861200_RS18425, WP_000096011.1, EC2861200_RS02420, 1116023.3.4749_17.peg, EC2861200_RS02960, WP_001295331.1, EC2861200_RS06795, EC2861200_RS23685, WP_003987562.1, WP_001301395.1, EC2861200_RS18860, EC2861200_RS10775, WP_001410089.1, WP_000368508.1, EC2861200_RS10770, EC2861200_RS10780, EC2861200_RS10790, EC2861200_RS09675, WP_001138584.1

Subsystem: Arginine and proline metabolism